One subsystem of SRR9206224.asm1 (Gibbons-Lab/2021_microbiome_course_data), a genome-scale metabolic model of an organism or community that the file does not name: 27 reactions and 18 genes.
The model file names no subsystems; reactions are grouped by the subsystem or pathway that their identifiers have in BiGG, VMH, KEGG or MetaCyc, so a group may be only a fragment of its pathway.

reaction | equation | compartment | EC | gene rule | PMID
Acireductone dioxygenase | 1,2-Dihydroxy-5-(methylthio)pent-1-en-3-one + O2 → 4-Methylthio-2-oxobutanoate + Formate + H+ | cytosol | 1.13.11.54 | - | -
Methionine transaminase | 4-Methylthio-2-oxobutanoate + L-Glutamate ⇌ 2-Oxoglutarate + H+ + L-Methionine | cytosol | 2.6.1.5, 2.6.1.57 | k141_10_7 | -
Methionine adenosyltransferase | ATP + H2O + L-Methionine → S-Adenosyl-L-methionine + Phosphate + Diphosphate | cytosol | 2.5.1.6 | k141_31_30 | -
Cytosine 5 methyltransferase | S-Adenosyl-L-methionine + Cytosine ⇌ 5-Methylcytosine + S-Adenosyl-L-homocysteine + H+ | cytosol | 2.1.1.37 | - | -
S-adenosylhomocysteine nucleosidase | S-Adenosyl-L-homocysteine + H2O → Adenine + S-Ribosyl-L-homocysteine | cytosol | 3.2.2.9 | k141_25_67 | -
Adenosylhomocysteinase | S-Adenosyl-L-homocysteine + H2O ⇌ Adenosine + L-Homocysteine | cytosol | 3.3.1.1 | k141_31_31 | -
Cystathionine beta synthase | L-Homocysteine + L-Serine → L-Cystathionine + H2O | cytosol | 4.2.1.22 | k141_25_224 or k141_42_75 | -
Cystathionine g lyase | L-Cystathionine + H2O → 2-Oxobutanoate + L-Cysteine + Ammonium | cytosol | 4.4.1.1 | k141_19_222 or k141_25_223 | -
Metb1 (rev) | O Acetyl L homoserine + L-Cysteine ⇌ Acetate + L-Cystathionine + H+ | cytosol | 2.5.1.48 | k141_25_223 | -
HCYSS2 | Acetate + H+ + L-Homocysteine + Sulfite + Oxidized thioredoxin → O Acetyl L homoserine + Reduced thioredoxin + Thiosulfate | cytosol | - | k141_25_223 | -
O acetylhomoserine  thiol  lyase | O Acetyl L homoserine + Methanethiol → Acetate + H+ + L-Methionine | cytosol | 2.5.1.49 | k141_25_223 or (k141_19_222 and k141_25_224) | -
Methionine g lyase | H2O + L-Methionine → 2-Oxobutanoate + Methanethiol + Ammonium | cytosol | 4.4.1.11 | k141_19_222 or k141_25_223 | -
Methionine oxidation (spontaneous) | Hydrogen peroxide + L-Methionine → H2O + L-Methionine Sulfoxide | cytosol | - | none (spontaneous) | -
L-methionine-S-oxide reductase | L-Methionine Sulfoxide + Reduced thioredoxin → H2O + L-Methionine + Oxidized thioredoxin | cytosol | 1.8.4.13, 1.8.4.14 | k141_19_120 or k141_4_77 or (k141_19_120 and k141_4_77) | -
Methionine oxidation 2 (spontaneous) | Hydrogen peroxide + L-Methionine → H2O + L-methionine-R-sulfoxide | cytosol | - | none (spontaneous) | -
L-methionine-R-sulfoxide reductase | L-methionine-R-sulfoxide + Reduced thioredoxin → H2O + L-Methionine + Oxidized thioredoxin | cytosol | 1.8.4.14 | k141_19_120 or k141_42_46 or k141_4_77 or (k141_19_120 and k141_4_77) | -
MS_1 | L-Homocysteine + 5 Methyltetrahydropteroyltri L glutamate C25H36N8O12 ⇌ Tetrahydropteroyltri L glutamate C24H34N8O12 + L-Methionine | cytosol | - | k141_43_94 | -
O acetylhomoserine  thiol  lyase | O Acetyl L homoserine + Hydrogen sulfide → Acetate + H+ + L-Homocysteine | cytosol | 2.5.1.49 | k141_19_222 or k141_25_223 | -
Homocysteine S-methyltransferase | S-Adenosyl-L-methionine + L-Homocysteine → S-Adenosyl-L-homocysteine + H+ + L-Methionine | cytosol | 2.1.1.10 | k141_19_73 or k141_25_179 | -
Methionine synthase | 5-Methyltetrahydrofolate + L-Homocysteine → H+ + L-Methionine + 5,6,7,8-Tetrahydrofolate | cytosol | 2.1.1.13 | k141_25_179 or k141_7_7 or (k141_25_179 and k141_7_7) | -
5 methyltetrahydropteroyltriglutamate homocysteine S methyltransferase | L-Homocysteine + 5 Methyltetrahydropteroyltri L glutamate C25H36N8O12 → Tetrahydropteroyltri L glutamate C24H34N8O12 + L-Methionine | cytosol | 2.1.1.14 | k141_7_7 | -
O succinylhomoserine lyase  H2S | Hydrogen sulfide + O-Succinyl-L-homoserine ⇌ L-Homocysteine + Succinate + H+ | cytosol | 2.5.1.-, 2.5.1.48 | k141_19_222 or k141_25_223 | -
O-succinylhomoserine lyase (H2S) | Hydrogen sulfide + O-Succinyl-L-homoserine ⇌ H+ + L-Homocysteine + Succinate | cytosol | 2.5.1.-, 2.5.1.48 | k141_25_223 | -
Cystathionine b-lyase | L-Cystathionine + H2O → L-Homocysteine + Ammonium + Pyruvate | cytosol | 4.4.1.8 | k141_19_222 or k141_25_22 or k141_25_223 or k141_25_323 | -
O-succinylhomoserine lyase (L-cysteine) | L-Cysteine + O-Succinyl-L-homoserine → L-Cystathionine + H+ + Succinate | cytosol | 2.5.1.48 | k141_19_222 or k141_25_223 | -
Homoserine O trans acetylase | Acetyl-CoA + L-Homoserine → O Acetyl L homoserine + Coenzyme A | cytosol | 2.3.1.31 | k141_25_223 or k141_43_188 | -
O succinylhomoserine lyase  elimination   reversible | H2O + O-Succinyl-L-homoserine → 2-Oxobutanoate + H+ + Ammonium + Succinate | cytosol | 2.5.1.48, 4.2.99.9 | k141_19_222 or k141_25_223 | -

Genes: k141_25_67, k141_31_31, k141_25_223, k141_19_222, k141_25_224, k141_10_7, k141_25_22, k141_25_323, k141_42_75, k141_19_73, k141_25_179, k141_43_188, k141_31_30, k141_7_7, k141_19_120, k141_4_77, k141_42_46, k141_43_94

Subsystem: Methionine Metabolism